Carotenoid biosynthesis in an organism or community that the file does not name
Subsystem of zeta_proteobacterium_SCGC_AB-137-I08_SEED_model (sandialabs/RetSynth), a genome-scale metabolic model of an organism or community that the file does not name. It holds 3 reactions and 2 genes.
The model file names no subsystems; reactions are grouped by the subsystem or pathway that their identifiers have in BiGG, VMH, KEGG or MetaCyc, so a group may be only a fragment of its pathway.

1. Geranylgeranyl-diphosphate:geranylgeranyl-diphosphate (rxn01489_c0), EC 2.5.1.32
   2 Geranylgeranyl diphosphate → PPi + Prephytoene diphosphate  (cytosol_0)
   Genes: kb|g.29778.CDS.1590 or kb|g.29778.CDS.1323

2. prephytoene diphosphate:geranylgeranyl-diphosphate (rxn05031_c0), EC 2.5.1.32
   Prephytoene diphosphate → Phytoene + PPi  (cytosol_0)
   Genes: kb|g.29778.CDS.1590 or kb|g.29778.CDS.1323

3. prephytoene diphosphate:geranylgeranyl-diphosphate (rxn02945_c0), EC 2.5.1.32
   Prephytoene diphosphate → 15-cis-Phytoene + PPi  (cytosol_0)
   Genes: kb|g.29778.CDS.1590 or kb|g.29778.CDS.1323